# Glycolysis / Gluconeogenesis - Streptomyces sp. JL2001
KEGG pathway stjl00010
Organism: Streptomyces sp. JL2001 (Prokaryotes > Bacteria > Actinomycetota > Streptomyces)
The steps and any description are KEGG's general ones. This genome's genes are matched to them by orthology.
Only part of this genome's gene assignments is listed here.
Class: Metabolism > Carbohydrate metabolism

[Glycolysis (Embden-Meyerhof pathway), glucose => pyruvate (module M00001, complete in this genome)]
1) alpha-D-Glucose => alpha-D-Glucose 6-phosphate. ATP + alpha-D-Glucose <=> ADP + alpha-D-Glucose 6-phosphate (R01786, EC 2.7.1.2). Catalysed by glucokinase: ACE1OA_07290, ACE1OA_15640, ACE1OA_25380. Alternatively: Polyphosphate + alpha-D-Glucose <=> Polyphosphate + alpha-D-Glucose 6-phosphate (R02189, EC 2.7.1.63). Catalysed by polyphosphate glucokinase: ppgK (ACE1OA_12670).
2) alpha-D-Glucose 6-phosphate <=> D-Fructose 6-phosphate (R13199, EC 5.3.1.9). Catalysed by glucose-6-phosphate isomerase: pgi (ACE1OA_26525).
3) D-Fructose 6-phosphate => D-Fructose 1,6-bisphosphate. Reaction R00756 or R05805.
4) D-Fructose 1,6-bisphosphate <=> Glycerone phosphate + D-Glyceraldehyde 3-phosphate. Reaction R01068.
5) Glycerone phosphate <=> D-Glyceraldehyde 3-phosphate. D-Glyceraldehyde 3-phosphate <=> Glycerone phosphate (R01015, EC 5.3.1.1). Catalysed by triosephosphate isomerase (TIM): tpiA (ACE1OA_26495).
6) D-Glyceraldehyde 3-phosphate <=> 3-Phospho-D-glyceroyl phosphate. Reaction R01061 or R01063.
7) 3-Phospho-D-glyceroyl phosphate <=> 3-Phospho-D-glycerate. ATP + 3-Phospho-D-glycerate <=> ADP + 3-Phospho-D-glyceroyl phosphate (R01512, EC 2.7.2.3). Catalysed by phosphoglycerate kinase: pgk (ACE1OA_26490).
8) 3-Phospho-D-glycerate <=> 2-Phospho-D-glycerate. Reaction R01518.
9) 2-Phospho-D-glycerate <=> Phosphoenolpyruvate. Reaction R00658.
10) Phosphoenolpyruvate => Pyruvate. ATP + Pyruvate <=> ADP + Phosphoenolpyruvate (R00200, EC 2.7.1.40). Catalysed by pyruvate kinase: pyk (ACE1OA_10755), pyk (ACE1OA_26100).

[Further reactions]
D-Fructose 1,6-bisphosphate => D-Fructose 6-phosphate. D-Fructose 1,6-bisphosphate + H2O <=> D-Fructose 6-phosphate + Orthophosphate (R00762, EC 3.1.3.11). Catalysed by fructose-1,6-bisphosphatase II: glpX (ACE1OA_12705).
Pyruvate + Thiamin diphosphate => 2-(alpha-Hydroxyethyl)thiamine diphosphate. Pyruvate + Thiamin diphosphate <=> 2-(alpha-Hydroxyethyl)thiamine diphosphate + CO2 (R00014, EC 1.2.4.1). Catalysed by pyruvate dehydrogenase E1 component subunit alpha: pdhA (ACE1OA_02765); pyruvate dehydrogenase E1 component: aceE (ACE1OA_23895), aceE (ACE1OA_25085).
2-(alpha-Hydroxyethyl)thiamine diphosphate + Enzyme N6-(lipoyl)lysine <=> [Dihydrolipoyllysine-residue acetyltransferase] S-acetyldihydrolipoyllysine + Thiamin diphosphate (R03270, EC 1.2.4.1). Catalysed by pyruvate dehydrogenase E1 component subunit alpha: pdhA; pyruvate dehydrogenase E1 component: aceE.
Enzyme N6-(dihydrolipoyl)lysine <=> Enzyme N6-(lipoyl)lysine. Enzyme N6-(dihydrolipoyl)lysine + NAD+ <=> Enzyme N6-(lipoyl)lysine + NADH + H+ (R07618, EC 1.8.1.4). Catalysed by dihydrolipoyl dehydrogenase: lpdA (ACE1OA_17020), lpdA (ACE1OA_25100).
beta-D-Glucose => beta-D-Glucose 6-phosphate. ATP + beta-D-Glucose <=> ADP + beta-D-Glucose 6-phosphate (R01600, EC 2.7.1.2). Catalysed by glucokinase: ACE1OA_07290, ACE1OA_15640, ACE1OA_25380.
beta-D-Glucose => beta-D-Glucose 6-phosphate. Polyphosphate + beta-D-Glucose <=> Polyphosphate + beta-D-Glucose 6-phosphate (R02187, EC 2.7.1.63). Catalysed by polyphosphate glucokinase: ppgK.
alpha-D-Glucose 6-phosphate <=> beta-D-Glucose 6-phosphate (R02739, EC 5.3.1.9). Catalysed by glucose-6-phosphate isomerase: pgi.
alpha-D-Glucose 6-phosphate <=> beta-D-Fructose 6-phosphate (R02740, EC 5.3.1.9). Catalysed by glucose-6-phosphate isomerase: pgi.
Pyruvate <=> Phosphoenolpyruvate. ATP + Pyruvate + Orthophosphate <=> AMP + Phosphoenolpyruvate + Diphosphate (R00206, EC 2.7.9.1). Catalysed by pyruvate, orthophosphate dikinase: ppdK (ACE1OA_23410).
Acetate => Acetyl-CoA. ATP + Acetate + CoA <=> AMP + Diphosphate + Acetyl-CoA (R00235, EC 6.2.1.1). Catalysed by acetyl-CoA synthetase: ACE1OA_07565.
Ethanol <=> Acetaldehyde. Ethanol + NAD+ <=> Acetaldehyde + NADH + H+ (R00754, EC 1.1.1.1). Catalysed by S-(hydroxymethyl)glutathione dehydrogenase / alcohol dehydrogenase: ACE1OA_27710.
D-Glucose => alpha-D-Glucose 6-phosphate. Protein N(pi)-phospho-L-histidine + D-Glucose <=> Protein histidine + alpha-D-Glucose 6-phosphate (R02738, EC 2.7.1.199). Catalysed by sugar PTS system EIIA component: ACE1OA_29420.
Salicin => Salicin 6-phosphate. Protein N(pi)-phospho-L-histidine + Salicin <=> Protein histidine + Salicin 6-phosphate (R04394, EC 2.7.1.-). Catalysed by sugar PTS system EIIA component: ACE1OA_29420.
Arbutin => Arbutin 6-phosphate. Protein N(pi)-phospho-L-histidine + Arbutin <=> Protein histidine + Arbutin 6-phosphate (R05132, EC 2.7.1.-). Catalysed by sugar PTS system EIIA component: ACE1OA_29420.

[Modules complete in this genome]
Gluconeogenesis, oxaloacetate => fructose-6P (M00003)
Glycolysis (Embden-Meyerhof pathway), glucose => pyruvate (M00001)
